One subsystem of AGORA2 Escherichia coli EC4100B, a genome-scale metabolic model of Escherichia coli EC4100B, version 2.01: 6 reactions and 6 genes.

- 4-hydroxybenzoate + H+ <-> CO2 + Phenol in the cytosol. 4 hydroxybenzoate carboxy lyase phenol forming, encoded by ECOL_RS12615. MetaNetX MNXR7063.
- 4-nitrophenyl phosphate(2-) + H2O -> H+ + phosphate + 4-Hydroxynitrobenzene, p-Nitrophenol in the cytosol. 4-Nitrophenyl phosphate phosphohydrolase (EC 3.1.3.1, 3.1.3.2, 3.1.3.41), encoded by WP_001367728.1 or ECOL_RS18970. MetaNetX MNXR6332.
- anthranilate + ATP <-> N-Adenylylanthranilate + Diphosphate in the cytosol. ATP:anthranilate N-adenylyltransferase, encoded by ECOL_RS14435.
- 4-Aminobenzoate + 2 H+ + NADPH + O2 -> 4-Aminophenol + CO2 + H2O + NADP+ in the cytosol. 4-aminobenzoate,NADPH:oxygen oxidoreductase (1-hydroxylating, decarboxylating), encoded by ECOL_RS13400.
- 4-Aminobenzoate + 2 H+ + NADH + O2 -> 4-Aminophenol + CO2 + H2O + NAD+ in the cytosol. 4-aminobenzoate,NADH:oxygen oxidoreductase (1-hydroxylating, decarboxylating), encoded by ECOL_RS13400.
- Benzamide + H2O -> benzoate + Ammonium in the cytosol. Acylamide aminohydrolase (EC 3.5.1.4), encoded by ECOL_RS15745. MetaNetX MNXR93869.

Subsystem: Aminobenzoate degradation